# Alanine, aspartate and glutamate metabolism - Microbacterium sp. HA-8
KEGG pathway mici00250
Organism: Microbacterium sp. HA-8 (Prokaryotes > Bacteria > Actinomycetota > Microbacterium)
Projected from a reference pathway through KEGG orthologs, so not all of it need apply to this organism.
Class: Metabolism > Amino acid metabolism

GABA (gamma-Aminobutyrate) shunt (module M00027, partly present)
1. L-Glutamate => 4-Aminobutanoate. Reaction R00261. No gene is listed for this step.
2. 4-Aminobutanoate <=> Succinate semialdehyde. 4-Aminobutanoate + 2-Oxoglutarate <=> Succinate semialdehyde + L-Glutamate (R01648, EC 2.6.1.19). Catalysed by 4-aminobutyrate aminotransferase / (S)-3-amino-2-methylpropionate transaminase / 5-aminovalerate transaminase: gabT (AB2L57_14525).
3. Succinate semialdehyde => Succinate. Succinate semialdehyde + NAD+ + H2O <=> Succinate + NADH + H+ (R00713, EC 1.2.1.16). Catalysed by succinate-semialdehyde dehydrogenase / glutarate-semialdehyde dehydrogenase: AB2L57_01815, AB2L57_03760, AB2L57_14500, AB2L57_14505. Alternatively: Succinate semialdehyde + NADP+ + H2O <=> Succinate + NADPH + H+ (R00714, EC 1.2.1.16, 1.2.1.79). Catalysed by succinate-semialdehyde dehydrogenase / glutarate-semialdehyde dehydrogenase: AB2L57_01815, AB2L57_03760, AB2L57_14500, AB2L57_14505.

Further reactions
- L-Glutamate <=> Ammonia + 2-Oxoglutarate. L-Glutamate + NADP+ + H2O <=> 2-Oxoglutarate + Ammonia + NADPH + H+ (R00248, EC 1.4.1.13). Catalysed by glutamate synthase (NADPH) large chain: gltB (AB2L57_11645); glutamate synthase (NADPH) small chain: AB2L57_11640.
- L-Glutamine + 2-Oxoglutarate => L-Glutamate. 2 L-Glutamate + NADP+ <=> L-Glutamine + 2-Oxoglutarate + NADPH + H+ (R00114, EC 1.4.1.13). Catalysed by glutamate synthase (NADPH) large chain: gltB; glutamate synthase (NADPH) small chain: AB2L57_11640.
- L-Glutamate => L-Glutamine. ATP + L-Glutamate + Ammonia <=> ADP + Orthophosphate + L-Glutamine (R00253, EC 6.3.1.2). Catalysed by glutamine synthetase: glnA (AB2L57_12135), AB2L57_12185.
- L-Glutamine => Ammonia + L-Glutamate. L-Glutamine + H2O <=> L-Glutamate + Ammonia (R00256, EC 3.5.1.2, 6.3.5.5). Catalysed by glutaminase: glsA (AB2L57_11710); carbamoyl-phosphate synthase large subunit: carB (AB2L57_11750); carbamoyl-phosphate synthase small subunit: carA (AB2L57_11755); phosphoribosylformylglycinamidine synthase subunit PurQ / glutaminase: purQ (AB2L57_00605).
- L-Glutamine => Carbamoyl phosphate. 2 ATP + L-Glutamine + HCO3- + H2O <=> 2 ADP + Orthophosphate + L-Glutamate + Carbamoyl phosphate (R00575, EC 6.3.5.5). Catalysed by carbamoyl-phosphate synthase large subunit: carB; carbamoyl-phosphate synthase small subunit: carA.
- L-Glutamine => D-Glucosamine 6-phosphate. L-Glutamine + D-Fructose 6-phosphate <=> L-Glutamate + D-Glucosamine 6-phosphate (R00768, EC 2.6.1.16). Catalysed by glutamine---fructose-6-phosphate transaminase (isomerizing): glmS (AB2L57_04515).
- L-Glutamine => 5-Phosphoribosylamine. 5-Phosphoribosylamine + Diphosphate + L-Glutamate <=> L-Glutamine + 5-Phospho-alpha-D-ribose 1-diphosphate + H2O (R01072, EC 2.4.2.14). Catalysed by amidophosphoribosyltransferase: purF (AB2L57_00675).
- (S)-1-Pyrroline-5-carboxylate <=> L-Glutamate. (S)-1-Pyrroline-5-carboxylate + NAD+ + 2 H2O <=> L-Glutamate + NADH + H+ (R00707, EC 1.2.1.88). Catalysed by RHH-type transcriptional regulator, proline utilization regulon repressor / proline dehydrogenase / delta 1-pyrroline-5-carboxylate dehydrogenase: AB2L57_16120.
- (S)-1-Pyrroline-5-carboxylate <=> L-Glutamate. (S)-1-Pyrroline-5-carboxylate + NADP+ + 2 H2O <=> L-Glutamate + NADPH + H+ (R00708, EC 1.2.1.88). Catalysed by RHH-type transcriptional regulator, proline utilization regulon repressor / proline dehydrogenase / delta 1-pyrroline-5-carboxylate dehydrogenase: AB2L57_16120.
- L-Alanine <=> Pyruvate. L-Alanine + 2-Oxoglutarate <=> Pyruvate + L-Glutamate (R00258, EC 2.6.1.2). Catalysed by alanine-synthesizing transaminase: AB2L57_13185.
- Pyruvate => L-Alanine. L-Alanine + NAD+ + H2O <=> Pyruvate + Ammonia + NADH + H+ (R00396, EC 1.4.1.1). Catalysed by alanine dehydrogenase: ald (AB2L57_00220).
- L-Aspartate <=> Oxaloacetate. L-Aspartate + 2-Oxoglutarate <=> Oxaloacetate + L-Glutamate (R00355, EC 2.6.1.1). Catalysed by aspartate aminotransferase: AB2L57_14570.
- L-Aspartate => Oxaloacetate. L-Aspartate + H2O + Oxygen <=> Oxaloacetate + Ammonia + Hydrogen peroxide (R00357, EC 1.4.3.16). Catalysed by L-aspartate oxidase: nadB (AB2L57_07085).
- L-Aspartate => Fumarate. L-Aspartate <=> Fumarate + Ammonia (R00490, EC 4.3.1.1). Catalysed by aspartate ammonia-lyase: AB2L57_12530.
- L-Aspartate => N6-(1,2-Dicarboxyethyl)-AMP. GTP + IMP + L-Aspartate <=> GDP + Orthophosphate + N6-(1,2-Dicarboxyethyl)-AMP (R01135, EC 6.3.4.4). Catalysed by adenylosuccinate synthase: AB2L57_00240.
- N6-(1,2-Dicarboxyethyl)-AMP => Fumarate. N6-(1,2-Dicarboxyethyl)-AMP <=> Fumarate + AMP (R01083, EC 4.3.2.2). Catalysed by adenylosuccinate lyase: purB (AB2L57_17085).
- L-Aspartate => N-Carbamoyl-L-aspartate. Carbamoyl phosphate + L-Aspartate <=> Orthophosphate + N-Carbamoyl-L-aspartate (R01397, EC 2.1.3.2). Catalysed by aspartate carbamoyltransferase catalytic subunit: AB2L57_11770.
- L-Aspartate => N-(L-Arginino)succinate. ATP + L-Citrulline + L-Aspartate <=> AMP + Diphosphate + N-(L-Arginino)succinate (R01954, EC 6.3.4.5). Catalysed by argininosuccinate synthase: argG (AB2L57_00230).
- N-(L-Arginino)succinate => Fumarate. N-(L-Arginino)succinate <=> Fumarate + L-Arginine (R01086, EC 4.3.2.1). Catalysed by argininosuccinate lyase: argH (AB2L57_07575).
